Arginine and proline metabolism in Listeria monocytogenes serotype 4b str. 02-1103
Subsystem of 1196171.3 (emmamglass/PATHGENN), a genome-scale metabolic model of Listeria monocytogenes serotype 4b str. 02-1103. It holds 27 reactions and 39 genes.
The model file names no subsystems; reactions are grouped by the subsystem or pathway that their identifiers have in BiGG, VMH, KEGG or MetaCyc, so a group may be only a fragment of its pathway.
Gene identifiers with a prefix, such as bac:BamMC406_5161, appear to be sequence matches in KEGG and can belong to other species.

reaction | equation | compartment | EC | gene rule | PMID
rxn05124_c: rxn05124 | O2 + gamma-L-Glutamylputrescine + H2O => gamma-glutamyl-gamma-butyraldehyde + H2O2 + NH3 | cytosol | 1.4.3.-, 1.4.3.M3 | bac:BamMC406_5161 | -
rxn01374_c: Creatinine amidohydrolase | Creatinine + H2O <=> Creatine | cytosol | 3.5.2.10 | crs:FQB35_12790 or lmf:LMOf2365_2619 | -
rxn19327_c: ATP:creatine N-phosphotransferase | Creatine + ATP <=> Phosphocreatine + ADP + H+ | cytosol | 2.7.3.2 | opr:Ocepr_1794 | -
rxn00002_c: Urea-1-carboxylate amidohydrolase | Allophanate + H2O + 3 H+ => 2 CO2 + 2 NH3 | cytosol | 3.5.1.54 | ndp:E2C04_14660 | -
rxn00855_c: Acetyl-Coa:Putrescine N-Acetyltransferase | Putrescine + Acetyl-CoA => N-Acetylputrescine + CoA + H+ | cytosol | 2.3.1.57 | cbol:CGC65_18015 or ptq:P700755_000343 or lmf:LMOf2365_0009 or fnu:FN1057 or wfu:AXE80_07535 or lmf:LMOf2365_2374 or zpr:ZPR_3595 | -
rxn30089_c: 2-N-acetyl-L-ornithine:2-oxoglutarate 5-aminotransferase | N-Acetylornithine + 2-Oxoglutarate <=> 2-Acetamido-5-oxopentanoate + L-Glutamate | cytosol | 2.6.1.11 | lmf:LMOf2365_1610 | -
rxn32253_c: L-erythro-4-Hydroxyglutamate:2-oxoglutarate aminotransferase | (2S,4R)-2-amino-4-hydroxypentanedioate + 2-Oxoglutarate <=> (2R)-2-hydroxy-4-oxopentanedioate + L-Glutamate | cytosol | 2.6.1.1, 2.6.1.23 | lmf:LMOf2365_1926 or pfu:PF0522 | -
rxn38121_c: 2-N-acetyl-L-ornithine:L-glutamate N-acetyltransferase | L-Glutamate + N-Acetylornithine <=> N-Acetyl-L-glutamate + Ornithine | cytosol | 2.3.1.35 | lmf:LMOf2365_1612 | -
rxn28051_c: Carbamoyl-phosphate:L-ornithine carbamoyltransferase | Ornithine + Carbamoylphosphate => Citrulline + Phosphate + H+ | cytosol | 2.1.3.3 | kcr:Kcr_0501 or lmf:LMOf2365_1609 | -
rxn00471_c: L-Ornithine Ammonia-Lyase (Cyclizing; L-Proline-Forming) | Ornithine => L-Proline + NH3 | cytosol | 4.3.1.12 | car:cauri_1343 | -
rxn38909_c: 1-pyrroline-5-carboxylate reductase | L-Proline + NADP <=> 1-Pyrroline-5-carboxylate + NADPH + 2 H+ | cytosol | 1.5.1.2 | lmf:LMOf2365_1406 or fpla:A4U99_07255 or lmf:LMOf2365_0408 | -
rxn38910_c: 1-pyrroline-5-carboxylate reductase | NAD + L-Proline <=> NADH + 2 H+ + 1-Pyrroline-5-carboxylate | cytosol | 1.5.1.2 | lmf:LMOf2365_1406 or fpla:A4U99_07255 or lmf:LMOf2365_0408 | -
rxn00933_c: Proline Racemase | L-Proline => D-Proline | cytosol | 5.1.1.4 | hdi:HDIA_0807 | -
rxn30332_c: ACETYLGLUTKIN-RXN | ATP + N-Acetyl-L-glutamate <=> ADP + n-acetylglutamyl-phosphate | cytosol | 2.7.2.8 | lmf:LMOf2365_1611 | -
rxn30339_c: N-Acetyl-G-Glutamyl-Phosphate Reductase, Irreversible, Mitochondrial | n-acetylglutamyl-phosphate + NADPH + H+ <=> NADP + Phosphate + 2-Acetamido-5-oxopentanoate | cytosol | 1.2.1.38 | lmf:LMOf2365_1613 | -
rxn33610_c: Amino-Acid N-Acetyltransferase | Acetyl-CoA + L-Glutamate => CoA + H+ + N-Acetyl-L-glutamate | cytosol | 2.3.1.1 | lmf:LMOf2365_1612 or nth:Nther_2394 | -
rxn38123_c: ATP-L-glutamate 5-phosphotransferase | ATP + L-Glutamate <=> ADP + L-Glutamyl 5-phosphate | cytosol | 2.7.2.11 | lmf:LMOf2365_1277 | -
rxn34567_c: Glutamate-5-Semialdehyde Dehydrogenase, Glyoxysome | L-Glutamyl 5-phosphate + NADPH + H+ => L-Glutamate5-semialdehyde + NADP + Phosphate | cytosol | 1.2.1.41 | lmf:LMOf2365_1276 | -
rxn38142_c: 4-Guanidinobutanamide amidohydrolase | 4-Guanidinobutanamide + H2O => 4-Guanidinobutanoate + NH3 | cytosol | 3.5.1.4 | lagg:B0E33_10030 or lmf:LMOf2365_2576 or lmf:LMOf2365_0866 or fbt:D770_25305 | -
rxn03426_c: D-Aspartate:2-oxoglutarate aminotransferase | D-Aspartate + 4-Hydroxy-2-oxoglutarate <=> 4-Hydroxy-L-glutamate + Oxaloacetate | cytosol | 2.6.1.21 | lmf:LMOf2365_1641 | -
rxn30397_c: HPROa | trans-4-Hydroxy-L-proline + NAD <=> 3-Hydroxy-L-1-pyrroline-5-carboxylate + NADH + 2 H+ | cytosol | 1.5.1.2 | lmf:LMOf2365_1406 or fpla:A4U99_07255 or lmf:LMOf2365_0408 | -
rxn30398_c: L-hydroxyproline dehydrogenase (NADP) | NADP + trans-4-Hydroxy-L-proline <=> NADPH + 2 H+ + 3-Hydroxy-L-1-pyrroline-5-carboxylate | cytosol | 1.5.1.2 | lmf:LMOf2365_1406 or fpla:A4U99_07255 or lmf:LMOf2365_0408 | -
rxn02090_c: Creatinine iminohydrolase | H2O + H+ + Creatinine <=> N-Methylhydantoin + NH3 | cytosol | 3.5.4.1, 3.5.4.21 | sfa:Sfla_2548 | -
rxn02281_c: N-Methylimidazolidine-2,4-dione amidohydrolase (ATP-hydrolysing) | N-Methylhydantoin + 2 H2O + ATP => N-Carbamoylsarcosine + ADP + Phosphate + 2 H+ | cytosol | 3.5.2.14 | osg:BST96_03970 | -
rxn35371_c: ARGDC | L-Arginine + H+ <=> CO2 + Agmatine | cytosol | 4.1.1.19 | spor:SporoP33_09465 | -
rxn30602_c: AGMATINE-DEIMINASE-RXN | Agmatine + H2O => N-Carbamoylputrescine + NH3 | cytosol | 3.5.3.12 | lmf:LMOf2365_0049 or lmf:LMOf2365_0047 | -
rxn33448_c: ARGININE-DEIMINASE-RXN | H2O + L-Arginine => NH3 + Citrulline | cytosol | 3.5.3.6 | lmog:BN389_00530 | -